Exchange and demand reactions in Gardnerella vaginalis JCP8481A
Subsystem of 1261069.4 (emmamglass/Gardnerella_Pangenome), a genome-scale metabolic model of Gardnerella vaginalis JCP8481A. It holds 46 reactions.

Boundary reactions, extracellular, both ways: L-Histidine; 3MOP; K+; Na+; Ca2+; TPP; ps_BS; Dethiobiotin; Tetrathionate; Fe2+; Mg; Mn2+; Glycerophosphoglycerol; FADH2; Cl-; 4MOP; Squalene 2,3-oxide; Co3+; Sulfite; methymenaquinol 7; Ubiquinone-8; H+; O2; L-Alanine; L-Arginine; L-Asparagine; L-Aspartate; L-Cysteine; L-Glutamine; L-Glutamate; Glycine; L-Isoleucine; L-Leucine; L-Lysine; L-Methionine; L-Phenylalanine; L-Proline; L-Serine; L-Threonine; L-Tryptophan; L-Tyrosine; L-Valine; D-Glucose; Co2+; N2.
Boundary reactions, cytosol, leaves the system: Biomass.